# Carbon metabolism - Pseudolactococcus raffinolactis
KEGG pathway lrn01200
Organism: Pseudolactococcus raffinolactis (Prokaryotes > Bacteria > Bacilli > Pseudolactococcus)
Genes are placed on KEGG's reference pathway by orthology. The organism may not use every step.
Class: Pathway map

[Glycolysis (Embden-Meyerhof pathway), glucose => pyruvate (module M00001, complete in this genome)]
1. alpha-D-Glucose => alpha-D-Glucose 6-phosphate. ATP + alpha-D-Glucose <=> ADP + alpha-D-Glucose 6-phosphate (R01786, EC 2.7.1.2). Catalysed by glucokinase: CMV25_08850.
2. alpha-D-Glucose 6-phosphate <=> D-Fructose 6-phosphate (R13199, EC 5.3.1.9). Catalysed by glucose-6-phosphate isomerase: CMV25_07535.
3. D-Fructose 6-phosphate => D-Fructose 1,6-bisphosphate. ATP + D-Fructose 6-phosphate <=> ADP + D-Fructose 1,6-bisphosphate (R00756, EC 2.7.1.11). Catalysed by 6-phosphofructokinase 1: pfkA (CMV25_10505).
4. D-Fructose 1,6-bisphosphate <=> Glycerone phosphate + D-Glyceraldehyde 3-phosphate (R01068, EC 4.1.2.13). Catalysed by fructose-bisphosphate aldolase, class II: fba (CMV25_02665).
5. Glycerone phosphate <=> D-Glyceraldehyde 3-phosphate. D-Glyceraldehyde 3-phosphate <=> Glycerone phosphate (R01015, EC 5.3.1.1). Catalysed by triosephosphate isomerase (TIM): CMV25_07055.
6. D-Glyceraldehyde 3-phosphate <=> 3-Phospho-D-glyceroyl phosphate. D-Glyceraldehyde 3-phosphate + Orthophosphate + NAD+ <=> 3-Phospho-D-glyceroyl phosphate + NADH + H+ (R01061, EC 1.2.1.12). Catalysed by glyceraldehyde 3-phosphate dehydrogenase (phosphorylating): gap (CMV25_04010).
7. 3-Phospho-D-glyceroyl phosphate <=> 3-Phospho-D-glycerate. ATP + 3-Phospho-D-glycerate <=> ADP + 3-Phospho-D-glyceroyl phosphate (R01512, EC 2.7.2.3). Catalysed by phosphoglycerate kinase: pgk (CMV25_04615).
8. 3-Phospho-D-glycerate <=> 2-Phospho-D-glycerate. 2-Phospho-D-glycerate <=> 3-Phospho-D-glycerate (R01518, EC 5.4.2.11). Catalysed by 2,3-bisphosphoglycerate-dependent phosphoglycerate mutase: CMV25_07165.
9. 2-Phospho-D-glycerate <=> Phosphoenolpyruvate. 2-Phospho-D-glycerate <=> Phosphoenolpyruvate + H2O (R00658, EC 4.2.1.11). Catalysed by enolase 1/2/3: CMV25_02720.
10. Phosphoenolpyruvate => Pyruvate. ATP + Pyruvate <=> ADP + Phosphoenolpyruvate (R00200, EC 2.7.1.40). Catalysed by pyruvate kinase: pyk (CMV25_10500).

[Pentose phosphate pathway, oxidative phase, glucose-6P => ribulose-5P (module M00006, complete in this genome)]
1. beta-D-Glucose 6-phosphate => D-Glucono-1,5-lactone 6-phosphate. beta-D-Glucose 6-phosphate + NADP+ <=> D-Glucono-1,5-lactone 6-phosphate + NADPH + H+ (R02736, EC 1.1.1.363, 1.1.1.49). Catalysed by glucose-6-phosphate 1-dehydrogenase: CMV25_08030. Alternatively: beta-D-Glucose 6-phosphate + NAD+ <=> D-Glucono-1,5-lactone 6-phosphate + NADH + H+ (R10907, EC 1.1.1.363). Catalysed by glucose-6-phosphate 1-dehydrogenase: CMV25_08030.
2. D-Glucono-1,5-lactone 6-phosphate => 6-Phospho-D-gluconate. D-Glucono-1,5-lactone 6-phosphate + H2O <=> 6-Phospho-D-gluconate (R02035, EC 3.1.1.31). Catalysed by 6-phosphogluconolactonase: CMV25_09915.
3. 6-Phospho-D-gluconate => D-Ribulose 5-phosphate. 6-Phospho-D-gluconate + NADP+ <=> D-Ribulose 5-phosphate + CO2 + NADPH + H+ (R01528, EC 1.1.1.44). Catalysed by 6-phosphogluconate dehydrogenase: CMV25_06815. Alternatively: 6-Phospho-D-gluconate + NAD+ <=> D-Ribulose 5-phosphate + CO2 + NADH + H+ (R10221, EC 1.1.1.343). Catalysed by 6-phosphogluconate dehydrogenase: CMV25_06815.

[Serine biosynthesis, glycerate-3P => serine (module M00020, complete in this genome)]
1. 3-Phospho-D-glycerate => 3-Phosphonooxypyruvate. 3-Phospho-D-glycerate + NAD+ <=> 3-Phosphonooxypyruvate + NADH + H+ (R01513, EC 1.1.1.95). Catalysed by D-3-phosphoglycerate dehydrogenase / 2-oxoglutarate reductase: CMV25_08645.
2. 3-Phosphonooxypyruvate => O-Phospho-L-serine. O-Phospho-L-serine + 2-Oxoglutarate <=> 3-Phosphonooxypyruvate + L-Glutamate (R04173, EC 2.6.1.52). Catalysed by phosphoserine aminotransferase: CMV25_08640.
3. O-Phospho-L-serine => L-Serine. O-Phospho-L-serine + H2O <=> L-Serine + Orthophosphate (R00582, EC 3.1.3.3). Catalysed by phosphoserine phosphatase: serB (CMV25_05310); phosphoserine phosphatase: CMV25_01155.

[Citrate cycle, first carbon oxidation, oxaloacetate => 2-oxoglutarate (module M00010, complete in this genome)]
1. Oxaloacetate + Acetyl-CoA <=> Citrate. Citrate + CoA <=> Acetyl-CoA + H2O + Oxaloacetate (R00351, EC 2.3.3.1). Catalysed by citrate synthase: CMV25_10820.
2. Citrate => Isocitrate. Citrate <=> cis-Aconitate + H2O (R01325, EC 4.2.1.3). Catalysed by aconitate hydratase: acnA (CMV25_10815). Then: Isocitrate <=> cis-Aconitate + H2O (R01900, EC 4.2.1.3). Catalysed by aconitate hydratase: acnA. Alternatively: Citrate <=> Isocitrate (R01324, EC 4.2.1.3). Catalysed by aconitate hydratase: acnA.
3. Isocitrate => 2-Oxoglutarate. Isocitrate + NADP+ <=> Oxalosuccinate + NADPH + H+ (R01899, EC 1.1.1.42). Catalysed by isocitrate dehydrogenase: CMV25_10810. Then: Oxalosuccinate <=> 2-Oxoglutarate + CO2 (R00268, EC 1.1.1.42). Catalysed by isocitrate dehydrogenase: CMV25_10810. Alternatively: Isocitrate + NADP+ <=> 2-Oxoglutarate + CO2 + NADPH + H+ (R00267, EC 1.1.1.42). Catalysed by isocitrate dehydrogenase: CMV25_10810.

[Pyruvate oxidation, pyruvate => acetyl-CoA (module M00307, complete in this genome)]
1. Pyruvate + Thiamin diphosphate => 2-(alpha-Hydroxyethyl)thiamine diphosphate. Pyruvate + Thiamin diphosphate <=> 2-(alpha-Hydroxyethyl)thiamine diphosphate + CO2 (R00014, EC 1.2.4.1). Catalysed by pyruvate dehydrogenase E1 component subunit alpha: CMV25_01690; pyruvate dehydrogenase E1 component subunit beta: CMV25_01685.
2. 2-(alpha-Hydroxyethyl)thiamine diphosphate + Enzyme N6-(lipoyl)lysine <=> [Dihydrolipoyllysine-residue acetyltransferase] S-acetyldihydrolipoyllysine + Thiamin diphosphate (R03270, EC 1.2.4.1). Catalysed by pyruvate dehydrogenase E1 component subunit alpha: CMV25_01690; pyruvate dehydrogenase E1 component subunit beta: CMV25_01685.
3. [Dihydrolipoyllysine-residue acetyltransferase] S-acetyldihydrolipoyllysine => Acetyl-CoA + Enzyme N6-(dihydrolipoyl)lysine. Acetyl-CoA + Enzyme N6-(dihydrolipoyl)lysine <=> CoA + [Dihydrolipoyllysine-residue acetyltransferase] S-acetyldihydrolipoyllysine (R02569, EC 2.3.1.12). Catalysed by pyruvate dehydrogenase E2 component (dihydrolipoyllysine-residue acetyltransferase): CMV25_01680.
  Alternative to steps 1-3: Pyruvate => Acetyl-CoA. Pyruvate + CoA + NAD+ <=> Acetyl-CoA + CO2 + NADH + H+ (R00209, EC 1.2.1.104). Catalysed by pyruvate dehydrogenase E1 component subunit alpha: CMV25_01690; pyruvate dehydrogenase E1 component subunit beta: CMV25_01685; dihydrolipoyl dehydrogenase: lpdA (CMV25_01675); pyruvate dehydrogenase E2 component (dihydrolipoyllysine-residue acetyltransferase): CMV25_01680. Alternatively: 2 Reduced ferredoxin + Acetyl-CoA + CO2 + 2 H+ <=> 2 Oxidized ferredoxin + Pyruvate + CoA (R01196, EC 1.2.7.1). Catalysed by pyruvate-ferredoxin/flavodoxin oxidoreductase: nifJ (CMV25_02425), nifJ (CMV25_08245). Alternatively: Pyruvate + CoA + Oxidized flavodoxin <=> Acetyl-CoA + CO2 + Reduced flavodoxin (R10866, EC 1.2.8.1). Catalysed by pyruvate-ferredoxin/flavodoxin oxidoreductase: nifJ.
4. Enzyme N6-(dihydrolipoyl)lysine => Enzyme N6-(lipoyl)lysine. Enzyme N6-(dihydrolipoyl)lysine + NAD+ <=> Enzyme N6-(lipoyl)lysine + NADH + H+ (R07618, EC 1.8.1.4). Catalysed by dihydrolipoyl dehydrogenase: lpdA.

[Cysteine biosynthesis, serine => cysteine (module M00021, complete in this genome)]
1. L-Serine => O-Acetyl-L-serine. L-Serine + Acetyl-CoA <=> O-Acetyl-L-serine + CoA (R00586, EC 2.3.1.30). Catalysed by serine O-acetyltransferase: CMV25_05580, cysE (CMV25_08080).
2. O-Acetyl-L-serine + Hydrogen sulfide => L-Cysteine. O-Acetyl-L-serine + Hydrogen sulfide <=> L-Cysteine + Acetate (R00897, EC 2.5.1.47). Catalysed by cysteine synthase: cysK (CMV25_02565).

[Phosphate acetyltransferase-acetate kinase pathway, acetyl-CoA => acetate (module M00579, complete in this genome)]
1. Acetyl-CoA <=> Acetyl phosphate. Acetyl-CoA + Orthophosphate <=> CoA + Acetyl phosphate (R00230, EC 2.3.1.8). Catalysed by phosphate acetyltransferase: pta (CMV25_09185).
2. Acetyl phosphate <=> Acetate. ATP + Acetate <=> ADP + Acetyl phosphate (R00315, EC 2.7.2.1). Catalysed by acetate kinase: CMV25_03255.

[Pentose phosphate pathway (Pentose phosphate cycle) (module M00004, partly present)]
1. beta-D-Glucose 6-phosphate => D-Glucono-1,5-lactone 6-phosphate. Reaction R02736 (CMV25_08030), as in step 1 of module M00006. Alternatively: Reaction R10907 (CMV25_08030), as in step 1 of module M00006.
2. D-Glucono-1,5-lactone 6-phosphate => 6-Phospho-D-gluconate. Reaction R02035 (CMV25_09915), as in step 2 of module M00006.
3. 6-Phospho-D-gluconate => D-Ribulose 5-phosphate. Reaction R01528 (CMV25_06815), as in step 3 of module M00006. Alternatively: Reaction R10221 (CMV25_06815), as in step 3 of module M00006.
4. D-Ribulose 5-phosphate <=> D-Xylulose 5-phosphate (R01529, EC 5.1.3.1). Catalysed by ribulose-phosphate 3-epimerase: CMV25_07950.
5. From the product of step 3: D-Ribulose 5-phosphate <=> D-Ribose 5-phosphate. D-Ribose 5-phosphate <=> D-Ribulose 5-phosphate (R01056, EC 5.3.1.6). Catalysed by ribose 5-phosphate isomerase A: CMV25_03955; ribose 5-phosphate isomerase B: CMV25_06985.
6. D-Ribose 5-phosphate + D-Xylulose 5-phosphate <=> Sedoheptulose 7-phosphate + D-Glyceraldehyde 3-phosphate. Sedoheptulose 7-phosphate + D-Glyceraldehyde 3-phosphate <=> D-Ribose 5-phosphate + D-Xylulose 5-phosphate (R01641, EC 2.2.1.1). Catalysed by transketolase: tkt (CMV25_09235), CMV25_10615, CMV25_10620.
7. Sedoheptulose 7-phosphate + D-Glyceraldehyde 3-phosphate <=> D-Erythrose 4-phosphate + D-Fructose 6-phosphate. Reaction R08575. No gene is listed for this step.
8. D-Erythrose 4-phosphate + D-Xylulose 5-phosphate <=> D-Fructose 6-phosphate + D-Glyceraldehyde 3-phosphate. D-Fructose 6-phosphate + D-Glyceraldehyde 3-phosphate <=> D-Erythrose 4-phosphate + D-Xylulose 5-phosphate (R01067, EC 2.2.1.1). Catalysed by transketolase: tkt, CMV25_10615, CMV25_10620.
9. D-Fructose 6-phosphate <=> alpha-D-Glucose 6-phosphate. Reaction R13199 (CMV25_07535), as in step 2 of module M00001.
10. alpha-D-Glucose 6-phosphate <=> beta-D-Glucose 6-phosphate (R02739, EC 5.3.1.9). Catalysed by glucose-6-phosphate isomerase: CMV25_07535.

[Further reactions]
  Acetyl-CoA => Malonyl-CoA. ATP + Acetyl-CoA + HCO3- <=> ADP + Orthophosphate + Malonyl-CoA (R00742, EC 6.4.1.2). Catalysed by acetyl-CoA carboxylase, biotin carboxylase subunit: accC (CMV25_01615); acetyl-CoA carboxylase carboxyl transferase subunit alpha: CMV25_01605; acetyl-CoA carboxylase carboxyl transferase subunit beta: CMV25_01610; acetyl-CoA carboxylase biotin carboxyl carrier protein: accB (CMV25_01625).
  (R)-3-Hydroxybutanoyl-CoA <=> Crotonoyl-CoA. (R)-3-Hydroxybutanoyl-CoA <=> Crotonoyl-CoA + H2O (R03027, EC 4.2.1.55). Catalysed by 3-hydroxybutyryl-CoA dehydratase: CMV25_08985.
  D-Erythrose 4-phosphate + Glycerone phosphate => Sedoheptulose 1,7-bisphosphate. Sedoheptulose 1,7-bisphosphate <=> Glycerone phosphate + D-Erythrose 4-phosphate (R01829, EC 4.1.2.13). Catalysed by fructose-bisphosphate aldolase, class II: fba.
  Pyruvate => Oxaloacetate. ATP + Pyruvate + HCO3- <=> ADP + Orthophosphate + Oxaloacetate (R00344, EC 6.4.1.1). Catalysed by pyruvate carboxylase: CMV25_02670.
  Glycine => L-Serine. 5,10-Methylenetetrahydrofolate + Glycine + H2O <=> Tetrahydrofolate + L-Serine (R00945, EC 2.1.2.1). Catalysed by glycine hydroxymethyltransferase: glyA (CMV25_02050).
  Glycine => Ammonia. Glycine + Tetrahydrofolate + NAD+ <=> 5,10-Methylenetetrahydrofolate + Ammonia + CO2 + NADH + H+ (R01221, EC 1.4.1.27). Catalysed by dihydrolipoyl dehydrogenase: lpdA.
  Formate + Tetrahydrofolate => 10-Formyltetrahydrofolate. Tetrahydrofolate + Formate + ATP <=> ADP + Orthophosphate + 10-Formyltetrahydrofolate (R00943, EC 6.3.4.3). Catalysed by formate--tetrahydrofolate ligase: CMV25_01890.
  10-Formyltetrahydrofolate => 5,10-Methenyltetrahydrofolate. 5,10-Methenyltetrahydrofolate + H2O <=> 10-Formyltetrahydrofolate + H+ (R01655, EC 3.5.4.9). Catalysed by methylenetetrahydrofolate dehydrogenase (NADP+) / methenyltetrahydrofolate cyclohydrolase: CMV25_01250.
  5,10-Methenyltetrahydrofolate => 5,10-Methylenetetrahydrofolate. 5,10-Methylenetetrahydrofolate + NADP+ <=> 5,10-Methenyltetrahydrofolate + NADPH (R01220, EC 1.5.1.5). Catalysed by methylenetetrahydrofolate dehydrogenase (NADP+) / methenyltetrahydrofolate cyclohydrolase: CMV25_01250.
  5,10-Methylenetetrahydrofolate => 5-Methyltetrahydrofolate. 5-Methyltetrahydrofolate + NAD+ <=> 5,10-Methylenetetrahydrofolate + NADH + H+ (R07168, EC 1.5.1.54). Catalysed by methylenetetrahydrofolate reductase (NADH): CMV25_02030.
  2-Dehydro-3-deoxy-D-gluconate => 2-Dehydro-3-deoxy-6-phospho-D-gluconate. ATP + 2-Dehydro-3-deoxy-D-gluconate <=> ADP + 2-Dehydro-3-deoxy-6-phospho-D-gluconate (R01541, EC 2.7.1.45). Catalysed by 2-dehydro-3-deoxygluconokinase: CMV25_07845.
  Dihydrolipoylprotein => Lipoylprotein. Dihydrolipoylprotein + NAD+ <=> Lipoylprotein + NADH + H+ (R03815, EC 1.8.1.4). Catalysed by dihydrolipoyl dehydrogenase: lpdA.
  D-Ribose 5-phosphate <=> 5-Phospho-alpha-D-ribose 1-diphosphate. ATP + D-Ribose 5-phosphate <=> AMP + 5-Phospho-alpha-D-ribose 1-diphosphate (R01049, EC 2.7.6.1). Catalysed by ribose-phosphate pyrophosphokinase: CMV25_08065, CMV25_08715.
  (Z)-But-2-ene-1,2,3-tricarboxylate <=> (2S,3R)-3-Hydroxybutane-1,2,3-tricarboxylate. (2S,3R)-3-Hydroxybutane-1,2,3-tricarboxylate <=> (Z)-But-2-ene-1,2,3-tricarboxylate + H2O (R04425, EC 4.2.1.99). Catalysed by aconitate hydratase A / 2-methylisocitrate dehydratase: acnA.
  D-Glyceraldehyde 3-phosphate => 3-Phospho-D-glycerate. D-Glyceraldehyde 3-phosphate + NADP+ + H2O <=> 3-Phospho-D-glycerate + NADPH + H+ (R01058, EC 1.2.1.9). Catalysed by glyceraldehyde-3-phosphate dehydrogenase (NADP+): CMV25_02555.
  2-Oxoglutarate => Succinyl-CoA. 2-Oxoglutarate + CoA + NAD+ <=> Succinyl-CoA + CO2 + NADH + H+ (R08549, EC 1.2.1.105). Catalysed by dihydrolipoyl dehydrogenase: lpdA.
  alpha-D-Glucose 6-phosphate <=> beta-D-Fructose 6-phosphate (R02740, EC 5.3.1.9). Catalysed by glucose-6-phosphate isomerase: CMV25_07535.
  L-Serine => Ammonia + Pyruvate. L-Serine <=> Pyruvate + Ammonia (R00220, EC 4.3.1.17, 4.3.1.19). Catalysed by L-serine dehydratase: sdaAB (CMV25_01450), sdaAA (CMV25_01455); threonine dehydratase: CMV25_04070.
  Ammonia => Carbamoyl phosphate. ATP + Ammonia + HCO3- <=> ADP + Carbamoyl phosphate + H2O (R00150, EC 2.7.2.2). Catalysed by carbamate kinase: CMV25_06410.
  D-Gluconic acid => 6-Phospho-D-gluconate. ATP + D-Gluconic acid <=> ADP + 6-Phospho-D-gluconate (R01737, EC 2.7.1.12). Catalysed by gluconokinase: CMV25_09230.

[Modules complete in this genome]
  Serine biosynthesis, glycerate-3P => serine (M00020)
  Cysteine biosynthesis, serine => cysteine (M00021)
  Citrate cycle, first carbon oxidation, oxaloacetate => 2-oxoglutarate (M00010)
  Glycolysis, core module involving three-carbon compounds (M00002)
  PRPP biosynthesis, ribose-5P => PRPP (M00005)
  Pentose phosphate pathway, oxidative phase, glucose-6P => ribulose-5P (M00006)
  Glycolysis (Embden-Meyerhof pathway), glucose => pyruvate (M00001)
  Phosphate acetyltransferase-acetate kinase pathway, acetyl-CoA => acetate (M00579)
  Pyruvate oxidation, pyruvate => acetyl-CoA (M00307)
